One subsystem of Kavšček2015 - Genome-scale metabolic model of Yarrowia lipolytica (iMK735) (27410/group-assingment-team-10), a genome-scale metabolic model of Yarrowia lipolytica CLIB122: 3 reactions and 3 genes.

- H + Nicotinamide adenine dinucleotide phosphate reduced + D Xylose → NADP+ + Xylitol in the cytosol. xylose reductase (EC 1.1.1.21), encoded by YALI0D07634g.
- NAD+ + Xylitol → H + Nicotinamide adenine dinucleotide reduced + D Xylulose in the cytosol. xylitol dehydrogenase D xyulose forming (EC 1.1.1.9), encoded by YALI0E12463g.
- ATP + D Xylulose → ADP + H + D Xylulose 5 phosphate in the cytosol. xylulokinase (EC 2.7.1.17), encoded by YALI0F10923g.

Genes: YALI0F10923g, YALI0D07634g, YALI0E12463g

Subsystem: Xylose Metabolism